NAD metabolism in Helicobacter pylori Hp H 10
Subsystem of AGORA2 Helicobacter pylori Hp H 10, a genome-scale metabolic model of Helicobacter pylori Hp H 10, version 2.01. It holds 15 reactions and 14 genes.
Reactions are grouped by the subsystem they have in other AGORA2 strains.

reaction | equation | compartment | EC | gene rule | PMID
L-aspartate oxidase | L-aspartate + Fumarate → H+ + Iminoaspartate + Succinate | cytoplasm | 1.4.3.16 | - | -
quinolinate synthase | Dihydroxyacetone phosphate + Iminoaspartate → 2 H2O + phosphate + quinolinate(2-) | cytoplasm | 4.1.99.- | 992063.3.1450.peg | -
Nicotinate-Nucleotide Diphosphorylase (Carboxylating) | 2 H+ + 5-Phospho-alpha-D-ribose 1-diphosphate + quinolinate(2-) → CO2 + Nicotinate D-ribonucleotide + Diphosphate | cytoplasm | 2.4.2.19 | 992063.3.1449.peg | -
Nicotinate-Nucleotide Adenylyltransferase | ATP + H+ + Nicotinate D-ribonucleotide → Deamino-NAD+ + Diphosphate | cytoplasm | 2.7.7.1, 2.7.7.18 | 992063.3.1430.peg | -
NAD synthase (nh3) | ATP + Deamino-NAD+ + Ammonium → AMP + H+ + NAD+ + Diphosphate | cytoplasm | 6.3.1.5, 6.3.5.1 | 992063.3.416.peg | -
Deamino-NAD+ Nucleotidohydrolase | Deamino-NAD+ + H2O ⇌ AMP + 2 H+ + Nicotinate D-ribonucleotide | cytoplasm | 3.6.1.9 | WP_000708879.1 | -
Nicotinate-nucleotide dimethylbenzimidazole phosphoribosyltransferase | 5,6-Dimethylbenzimidazole + Nicotinate D-ribonucleotide → N1-(5-Phospho-alpha-D-ribosyl)-5,6-dimethylbenzimidazole + H+ + Nicotinate | cytoplasm | 2.4.2.21 | - | -
NAPRTase | H+ + Nicotinate + 5-Phospho-alpha-D-ribose 1-diphosphate → Nicotinate D-ribonucleotide + Diphosphate | cytoplasm | 2.4.2.11 | WP_000559397.1 | -
nucleotide phosphatase | H+ + Nicotinate + alpha-D-Ribose 1-phosphate ⇌ Nicotinate D-ribonucleoside + phosphate | cytoplasm | 2.4.2.1 | AYS21_RS06150 or WP_000187747.1 or WP_000922992.1 or WP_000725480.1 | -
NAD diphosphatase | H2O + NAD+ → AMP + 2 H+ + NMN | cytoplasm | 3.6.1.22, 3.6.1.9 | WP_000708879.1 | -
nicotinamide-nucleotide adenylyltransferase | ATP + H+ + NMN → NAD+ + Diphosphate | cytoplasm | 2.7.7.1, 2.7.7.18 | AYS21_RS06980 | -
NMN phosphatase | ADP + H+ + NMN → ATP + N-Ribosylnicotinamide | cytoplasm | 3.1.3.2 | WP_001890764.1 or AYS21_RS02155 | -
Purine-Nucleoside Phosphorylase | phosphate + N-Ribosylnicotinamide ⇌ H+ + Nicotinamide + alpha-D-Ribose 1-phosphate | cytoplasm | 2.4.2.-, 2.4.2.1 | AYS21_RS06150 or WP_000187747.1 or WP_000922992.1 or WP_000725480.1 | -
NAD Kinase | ATP + NAD+ → ADP + H+ + NADP+ | cytoplasm | 2.7.1.23 | AYS21_RS00030 | -
NAD kinase (dTTP) | dTTP + NAD+ → dTDP + H+ + NADP+ | cytoplasm | 2.7.1.23 | AYS21_RS00030 | -